Reactions with no subsystem in Escherichia coli O157 H str 493 89
Subsystem of AGORA2 Escherichia coli O157 H str 493 89, a genome-scale metabolic model of Escherichia coli O157 H str 493 89, version 2.01. It holds 36 reactions and 14 genes.

- ADP [cytosol] + 4 H+ [periplasm] + phosphate [cytosol] -> ATP [cytosol] + H2O [cytosol] + 3 H+ [cytosol]. ATP synthase (four protons for one ATP), periplasmatic, no gene assigned.
- 2 H+ [cytosol] + 0.5 O2 [cytosol] + Ubiquinol-8 [cytosol] -> H2O [cytosol] + 2 H+ [periplasm] + Ubiquinone-8 [cytosol]. cytochrome oxidase bd (ubiquinol-8: 2 protons), periplasmatic, no gene assigned.
- Formate [cytosol] + 3 H+ [cytosol] + Ubiquinone-8 [cytosol] -> CO2 [cytosol] + 2 H+ [periplasm] + Ubiquinol-8 [cytosol]. formate dehydrogenase (quinone-8: 2 protons), periplasmatic, no gene assigned.
- Reduced FMN + Isethionic acid + O2 -> FMN + glycolaldehyde + H2O + H+ + Sulfite in the cytosol. FMNH2-dependent monooxygenase (EC 1.14.14.5), encoded by KEQ_RS0109360.
- Reduced FMN + methanesulfonate + O2 -> formaldehyde + FMN + H2O + H+ + Sulfite in the cytosol. FMNH2-dependent monooxygenase (methanesulfonate) (EC 1.14.14.34, 1.14.14.5, 1.14.14.), encoded by KEQ_RS0109360.
- ethanesulfonate + Reduced FMN + O2 -> Acetaldehyde + FMN + H2O + H+ + Sulfite in the cytosol. FMNH2-dependent monooxygenase (ethanesulfonate), encoded by KEQ_RS0109360.
- butanesulfonate + Reduced FMN + O2 -> Butanal + FMN + H2O + H+ + Sulfite in the cytosol. FMNH2-dependent monooxygenase (butanesulfonate) (EC 1.14.14.5), encoded by KEQ_RS0109360.
- Reduced FMN + hexanesulfonate + O2 -> FMN + H2O + H+ + hexanal + Sulfite in the cytosol. FMN-dependent monooxygenase (hexanesulfonate), encoded by KEQ_RS0109360.
- Reduced FMN + O2 + sulfoacetate -> FMN + glyoxylate + H2O + H+ + Sulfite in the cytosol. FMNH2-dependent monooxygenase (sulfoacetate), encoded by KEQ_RS0109360.
- Reduced ferredoxin + NADP+ -> Oxidized ferredoxin + H+ + NADPH in the cytosol. frdo (EC 1.18.1.2), encoded by KEQ_RS0125045.
- Reduced ferredoxin -> Oxidized ferredoxin + Hydrogen in the cytosol. hydrogen:ferredoxin oxidoreductase (EC 1.12.7.2), no gene assigned.
- Hydrogen [cytosol] + 2 H+ [cytosol] + Ubiquinone-8 [cytosol] -> 2 H+ [periplasm] + Ubiquinol-8 [cytosol]. hydrogenase (ubiquinone-8: 2 protons), periplasmatic, no gene assigned.
- Hydrogen [cytosol] + 2 H+ [cytosol] + Menaquinone 8 [cytosol] -> 2 H+ [periplasm] + Menaquinol 8 [cytosol]. Hydrogenase (menaquinone8: 2 protons), periplasmatic, no gene assigned.
- 4 H+ [cytosol] + Menaquinol 8 [cytosol] + 0.5 O2 [cytosol] -> H2O [cytosol] + 4 H+ [periplasm] + Menaquinone 8 [cytosol]. Cytochrome oxidase, proton pump (Menaquinol), periplasmatic, no gene assigned.
- H+ + Menaquinone 8 + NADH -> Menaquinol 8 + NAD+ in the cytosol. NADH dehydrogenase (menaquinone-8 & 0 protons) (EC 1.6.5.3), encoded by KEQ_RS0121300.
- 2 H+ [cytosol] + Menaquinol 8 [cytosol] + 0.5 O2 [cytosol] -> H2O [cytosol] + 2 H+ [periplasm] + Menaquinone 8 [cytosol]. cytochrome oxidase bd (menaquinol-8: 2 protons), periplasmatic, no gene assigned.
- 0.0079397 10-Formyltetrahydrofolate + 0.0079397 2-Demethylmenaquinone 8 + 0.0079397 5-Methyltetrahydrofolate + 0.0079397 acyl carrier protein + 0.0018061 Peptidoglycan polymer (n subunits) + 0.0079397 Adenosylcobalamin + 0.26756 L-alanine + 0.0079397 S-Adenosyl-L-methionine + 0.1934 L-arginine + 0.14833 L-asparagine + 0.14833 L-aspartate + 41.2914 ATP + 0.0079397 calcium(2+) + 0.0079397 Chloride + 0.0085871 cardiolipin (tetraoctadecanoyl, n-C18:0) + 0.0085871 cardiolipin (14-methyl-hexadecanoyl, anteiso-C17) + 0.0085871 cardiolipin (15-methyl-hexadecanoyl, iso-C17) + 0.0079397 CoA + 0.0079397 Co2+ + 0.025039 core oligosaccharide lipid A + 0.026124 CTP + 0.0079397 Cu2+ + 0.056954 L-cysteine + 0.013356 dATP + 0.013517 dCTP + 0.013517 dGTP + DNA replication + 0.013356 dTTP + 0.0079397 FAD + 0.0079397 Fe2+ + 0.0079397 Fe3+ + 0.261 L-glutamine + 0.261 L-glutamate + 0.40933 Glycine + 0.0079397 Reduced glutathione + 0.042403 GTP + 41.257 H+ + 0.081948 L-histidine + 0.27043 L-isoleucine + 0.0079397 potassium + 0.02504 KDO(2)-lipid IV(A) with laurate + 0.34746 L-leucine + 0.3237 L-lysine + 0.1135 L-methionine + 0.0079397 magnesium + 0.0079397 Mn2+ + 0.0079397 Menaquinone 8 + 0.0079397 NAD+ + 0.0079397 NADP+ + 0.0085871 phosphatidylethanolamine (dioctadecanoyl, n-C18:0) + 0.0085871 Phosphatidylethanolamine (14-methyl-hexadecanoyl, anteiso-C17) + 0.0085871 Phosphatidylethanolamine (15-methyl-hexadecanoyl, iso-C17) + 0.0085871 Phosphatidylglycerol (dioctadecanoyl, n-C18:0) + 0.0085871 Phosphatidylglycerol (14-methyl-hexadecanoyl, anteiso-C17) + 0.0085871 Phosphatidylglycerol (15-methyl-hexadecanoyl, iso-C17) + 0.17619 L-phenylalanine + 0.0079397 Protoheme + 0.16103 L-proline + Protein biosynthesis + 0.0079397 Putrescine + 0.0079397 Pyridoxal 5-phosphate + 0.0079397 Ubiquinone-8 + 0.0079397 Riboflavin + RNA transcription + 0.21675 L-serine + 0.0079397 Siroheme + 0.0079397 sulfate + 0.0079397 Spermidine + 0.0079397 5,6,7,8-Tetrahydrofolate + 0.0079397 Thiamine diphosphate + 0.18684 L-threonine + 0.054496 L-tryptophan + 0.11104 L-tyrosine + 0.0018061 Undecaprenyl diphosphate + 0.028225 UTP + 0.30772 L-valine + 0.0079397 Zinc -> 0.0072242 Peptidoglycan polymer (n-1 subunits) + 41.257 ADP + 0.0079397 apoprotein + Produced biomass + 0.0079397 Cobinamide + 0.0079397 5,6-Dimethylbenzimidazole + 45.354 H2O + 41.2491 phosphate + 0.18489 Diphosphate in the cytosol. bio1, no gene assigned.
- Dimethyl sulfoxide + Menaquinol 8 -> Dimethyl sulfide + H2O + Menaquinone 8 in the cytosol. Dimethyl sulfoxide reductase (Menaquinol 8) (EC 1.8.5.3), encoded by (KEQ_RS0108945 or KEQ_RS0104205) and (KEQ_RS0104200 or KEQ_RS0108940) and (KEQ_RS0108950 or KEQ_RS0104210).
- Dimethyl sulfoxide [periplasm] + Menaquinol 8 [cytosol] -> Dimethyl sulfide [periplasm] + H2O [periplasm] + Menaquinone 8 [cytosol]. Dimethyl sulfoxide reductase (Menaquinol), periplasmatic, no gene assigned.
- 2 H+ [periplasm] + 3 Menaquinol 8 [cytosol] + Nitrite [periplasm] -> 2 H2O [periplasm] + 3 Menaquinone 8 [cytosol] + Ammonium [periplasm]. Ammonia-forming cytochrome c nitrite reductase, periplasmic (Menaquinol), periplasmatic, no gene assigned.
- 2 H+ [cytosol] + Menaquinol 8 [cytosol] + Nitrate [cytosol] -> H2O [cytosol] + 2 H+ [periplasm] + Menaquinone 8 [cytosol] + Nitrite [cytosol]. Nitrate reductase (Menaquinol-8), periplasmatic, no gene assigned.
- 6 Ferricytochrome c + 2 H2O + Ammonium <-> 6 Ferrocytochrome C + 8 H+ + Nitrite in the cytosol. Cytochrome c nitrite reductase (EC 1.7.2.2), encoded by KEQ_RS0101820.
- Menaquinol 8 [cytosol] + Nitrate [periplasm] -> H2O [periplasm] + Menaquinone 8 [cytosol] + Nitrite [periplasm]. Respiratory nitrate reductase, periplasmic (Menaquinol), periplasmatic, no gene assigned.
- 2 H+ [periplasm] + Nitrite [periplasm] + 3 Ubiquinol-8 [cytosol] -> 2 H2O [periplasm] + Ammonium [periplasm] + 3 Ubiquinone-8 [cytosol]. Ammonia-forming cytochrome c nitrite reductase, periplasmic (Ubiquinol), periplasmatic, no gene assigned.
- H+ + Menaquinol 8 + Trimethylamine N-oxide -> H2O + Menaquinone 8 + trimethylamine in the cytosol. Trimethylamine N-oxide reductase (menaquinol 8) (EC 1.6.6.9), encoded by (KEQ_RS0108945 or KEQ_RS0104205) and (KEQ_RS0104210 or KEQ_RS0108950) and (KEQ_RS0108940 or KEQ_RS0104200).
- H+ [periplasm] + Menaquinol 8 [cytosol] + Trimethylamine N-oxide [periplasm] -> H2O [periplasm] + Menaquinone 8 [cytosol] + trimethylamine [periplasm]. Trimethylamine N-oxide reductase menaquinol 8 (extracellular) irreversible, periplasmatic, no gene assigned.
- 2-Demethylmenaquinol 8 [cytosol] + H+ [periplasm] + Trimethylamine N-oxide [periplasm] <-> 2-Demethylmenaquinone 8 [cytosol] + H2O [periplasm] + trimethylamine [periplasm]. Trimethylamine N-oxide reductase demethylmenaquinol 8 (extracellular), periplasmatic, no gene assigned.
- 2-Demethylmenaquinone 8 + Hydrogen -> 2-Demethylmenaquinol 8 in the cytosol. Hydrogenase (Demethylmenaquinone-8: 2 protons) (EC 1.12.99.6), encoded by (KEQ_RS0101500 or KEQ_RS0102605) and (KEQ_RS0101505 or KEQ_RS0102620).
- 2-Demethylmenaquinol 8 + Dimethyl sulfoxide -> 2-Demethylmenaquinone 8 + Dimethyl sulfide + H2O in the cytosol. Dimethyl sulfoxide reductase (Demethylmenaquinol 8) (EC 1.8.5.3), encoded by (KEQ_RS0108950 or KEQ_RS0104210) and (KEQ_RS0108940 or KEQ_RS0104200) and (KEQ_RS0108945 or KEQ_RS0104205).
- 2-Demethylmenaquinone 8 + H+ + NADH -> 2-Demethylmenaquinol 8 + NAD+ in the cytosol. NADH dehydrogenase (demethylmenaquinone-8 & 0 protons) (EC 1.6.5.3), encoded by KEQ_RS0121300.
- 2-Demethylmenaquinol 8 [cytosol] + Dimethyl sulfoxide [periplasm] -> 2-Demethylmenaquinone 8 [cytosol] + Dimethyl sulfide [periplasm] + H2O [periplasm]. Dimethyl sulfoxide reductase (2-demethylmenaquinone), periplasmatic, no gene assigned.
- 2-Demethylmenaquinol 8 + H+ + Trimethylamine N-oxide -> 2-Demethylmenaquinone 8 + H2O + trimethylamine in the cytosol. Trimethylamine N-oxide reductase (demethylmenaquinol 8) (EC 1.6.6.9), encoded by (KEQ_RS0108940 or KEQ_RS0104200) and (KEQ_RS0104210 or KEQ_RS0108950) and (KEQ_RS0104205 or KEQ_RS0108945).
- H+ + NADH + Ubiquinone-8 -> NAD+ + Ubiquinol-8 in the cytosol. NADH dehydrogenase (ubiquinone-8 ) (EC 1.6.5.3), encoded by KEQ_RS0121300.
- 4.5 H+ [cytosol] + NADH [cytosol] + Ubiquinone-8 [cytosol] -> 3.5 H+ [periplasm] + NAD+ [cytosol] + Ubiquinol-8 [cytosol]. NADH dehydrogenase (ubiquinone-8 & 3.5 protons), periplasmatic, no gene assigned.
- 2 H+ [cytosol] + Nitrate [cytosol] + Ubiquinol-8 [cytosol] -> H2O [cytosol] + 2 H+ [periplasm] + Nitrite [cytosol] + Ubiquinone-8 [cytosol]. Nitrate reductase (Ubiquinol-8), periplasmatic, no gene assigned.
- Nitrate [periplasm] + Ubiquinol-8 [cytosol] -> H2O [periplasm] + Nitrite [periplasm] + Ubiquinone-8 [cytosol]. Respiratory nitrate reductase, periplasmic (Ubiquinol), periplasmatic, no gene assigned.